87541.3 (emmamglass/bacterialvaginosis_interactions): Drug metabolism - other enzymes
Organism: Aerococcus christensenii
7 reactions and 7 genes.
The model file names no subsystems; reactions are grouped by the subsystem or pathway that their identifiers have in BiGG, VMH, KEGG or MetaCyc, so a group may be only a fragment of its pathway.
Gene identifiers with a prefix, such as acg:AWM71_07505, appear to be sequence matches in KEGG and can belong to other species.

1. 6-Methylthiopurine 5'-Monophosphate Ribonucleotide:Diphosphate Phospho-D-Ribosyltransferase, EC 2.4.2.8
   6-Methylmercaptopurine + PRPP ⇌ 6-Methylthioinosine-5'-monophosphate + PPi + H+  (cytosol)
   Genes: acg:AWM71_07505 or acg:AWM71_07510

2. 6-Thioinosine 5'-Monophosphate:Diphosphate Phospho-D-Ribosyltransferase, EC 2.4.2.8
   Mercaptopurine + PRPP ⇌ 6-Thioinosine 5'-monophosphate + PPi + H+  (cytosol)
   Genes: acg:AWM71_07505 or acg:AWM71_07510

3. 6-thioinosine 5'-monophosphate:NAD+ oxidoreductase, EC 1.1.1.205
   6-Thioinosine 5'-monophosphate + H2O + NAD ⇌ 6-Thioxanthine 5'-monophosphate + NADH + H+  (cytosol)
   Genes: mla:Mlab_1382 or acg:AWM71_01310

4. 6-Thioxanthine 5'-Monophosphate:L-Glutamine Amido-Ligase (Amp-Forming), EC 6.3.5.2
   6-Thioxanthine 5'-monophosphate + H2O + ATP + L-Glutamine ⇌ 6-Thioguanosine monophosphate + PPi + AMP + L-Glutamate + 3 H+  (cytosol)
   Genes: acg:AWM71_05730

5. 6-Thioguanosine Monophosphate:Diphosphate Phospho-D-Ribosyltransferase, EC 2.4.2.8
   Thioguanine + PRPP ⇌ PPi + H+ + 6-Thioguanosine monophosphate  (cytosol)
   Genes: acg:AWM71_07505 or acg:AWM71_07510

6. 5-fluorouridine:phosphate alpha-D-ribosyltransferase, EC 2.4.2.3
   5-FU + Ribose 1-phosphate → 5-Fluorouridine + Phosphate  (cytosol)
   Genes: pbf:CFX0092_A2771

7. ATP:5-fluorodeoxyuridine 5'-phosphotransferase, EC 2.7.1.21
   Floxuridine + ATP ⇌ 5-Fluorodeoxyuridine monophosphate + ADP + H+  (cytosol)
   Genes: acg:AWM71_05495

Genes: acg:AWM71_05730, mla:Mlab_1382, acg:AWM71_01310, acg:AWM71_07505, acg:AWM71_07510, pbf:CFX0092_A2771, acg:AWM71_05495